Thiamine metabolism in Faucicola osloensis
Subsystem of 34062.31 (emmamglass/PATHGENN), a genome-scale metabolic model of Faucicola osloensis. It holds 7 reactions and 8 genes.
The model file names no subsystems; reactions are grouped by the subsystem or pathway that their identifiers have in BiGG, VMH, KEGG or MetaCyc, so a group may be only a fragment of its pathway.
Identifiers like mos:AXE82_04155 are KEGG genes, often of other species, which seem to stand in for this genome's matching genes.

reaction | equation | compartment | EC | gene rule | PMID
1-Deoxy-D-Xylulose-5-Phosphate Synthase | Pyruvate + H+ + Glyceraldehyde3-phosphate → CO2 + 1-deoxy-D-xylulose5-phosphate | cytosol | 2.2.1.7 | mos:AXE82_04155 | -
Hydroxymethylpyrimidine Kinase (Phosphorylating) | Toxopyrimidine + ATP ⇌ ADP + H+ + 4-Amino-5-phosphomethyl-2-methylpyrimidine | cytosol | 2.7.1.49 | mos:AXE82_05110 | -
Hydroxymethylpyrimidine Phosphokinase | 4-Amino-5-phosphomethyl-2-methylpyrimidine + ATP ⇌ 4-Amino-2-methyl-5-diphosphomethylpyrimidine + ADP | cytosol | 2.7.4.7 | mos:AXE82_05110 | -
Tmp-Ppase | 4-Methyl-5--2-phosphoethyl-thiazole + H+ + 4-Amino-2-methyl-5-diphosphomethylpyrimidine ⇌ PPi + Thiamine phosphate | cytosol | 2.5.1.3 | bps:BPSS1216 or mos:AXE82_01570 | -
Rxnqt-4191.D | Thiamine phosphate + H2O → Thiamin + Phosphate + H+ | cytosol | 3.1.3.-, 3.1.3.100, 3.1.3.2 | psuu:Psuf_007680 or mos:AXE82_02750 | -
Thiamin Diphosphate Phosphohydrolase | H2O + TPP ⇌ Phosphate + H+ + Thiamine phosphate | cytosol | 3.6.1.15 | psuu:Psuf_007680 or mos:AXE82_02750 | -
ATP:thiamin-phosphate phosphotransferase | ATP + Thiamine phosphate → ADP + TPP | cytosol | 2.7.4.16 | dvn:HQ394_00345 or mos:AXE82_08270 | -